A KEGG organism pathway
Organism: Salmonella enterica subsp. enterica serovar Typhimurium DT104 (Prokaryotes > Bacteria > Enterobacteria > Salmonella)
Projected from a reference pathway through KEGG orthologs, so not all of it need apply to this organism.

Reaction sequence 1
(1) D-Glucose 1-phosphate <=> CDP-glucose. CTP + D-Glucose 1-phosphate <=> Diphosphate + CDP-glucose (R00956, EC 2.7.7.33). Catalysed by glucose-1-phosphate cytidylyltransferase: rfbF (DT104_21511).
(2) CDP-glucose => CDP-4-dehydro-6-deoxy-D-glucose. CDP-glucose <=> CDP-4-dehydro-6-deoxy-D-glucose + H2O (R02426, EC 4.2.1.45). Catalysed by CDP-glucose 4,6-dehydratase: rfbG (DT104_21501).
(3) CDP-4-dehydro-6-deoxy-D-glucose => CDP-4-dehydro-3,6-dideoxy-D-glucose. CDP-4-dehydro-3,6-dideoxy-D-glucose + NAD+ + H2O <=> CDP-4-dehydro-6-deoxy-D-glucose + NADH + H+ (R03391, EC 1.17.1.1). Catalysed by CDP-4-dehydro-6-deoxyglucose reductase, E3: rfbI (DT104_21521); CDP-4-dehydro-6-deoxyglucose reductase, E1: rfbH (DT104_21491). Alternatively: CDP-4-dehydro-3,6-dideoxy-D-glucose + NADP+ + H2O <=> CDP-4-dehydro-6-deoxy-D-glucose + NADPH + H+ (R03392, EC 1.17.1.1). Catalysed by CDP-4-dehydro-6-deoxyglucose reductase, E3: rfbI; CDP-4-dehydro-6-deoxyglucose reductase, E1: rfbH.
(4) CDP-4-dehydro-3,6-dideoxy-D-glucose => CDP-abequose. CDP-4-dehydro-3,6-dideoxy-D-glucose + NADPH + H+ <=> CDP-abequose + NADP+ (R08711, EC 1.1.1.341). Catalysed by CDP-abequose synthase: DT104_21481.

Reaction sequence 2
(1) D-Glucose 1-phosphate => dTDP-glucose. dTTP + D-Glucose 1-phosphate <=> Diphosphate + dTDP-glucose (R02328, EC 2.7.7.24). Catalysed by glucose-1-phosphate thymidylyltransferase: rfbA (DT104_21541).
(2) dTDP-glucose => dTDP-4-oxo-6-deoxy-D-glucose. dTDP-glucose <=> dTDP-4-oxo-6-deoxy-D-glucose + H2O (R06513, EC 4.2.1.46). Catalysed by dTDP-glucose 4,6-dehydratase: rfbB (DT104_21561), rffG (DT104_39401).
(3) dTDP-4-oxo-6-deoxy-D-glucose <=> dTDP-4-dehydro-beta-L-rhamnose (R06514, EC 5.1.3.13). Catalysed by dTDP-4-dehydrorhamnose 3,5-epimerase: rfbC (DT104_21531).
(4) dTDP-4-dehydro-beta-L-rhamnose => dTDP-L-rhamnose. dTDP-L-rhamnose + NADP+ <=> dTDP-4-dehydro-beta-L-rhamnose + NADPH + H+ (R02777, EC 1.1.1.133). Catalysed by dTDP-4-dehydrorhamnose reductase: rfbD (DT104_21551).

Reaction sequence 3
(1) D-Glucose 1-phosphate => dTDP-glucose. Reaction R02328 (rfbA), as in step 1 of reaction sequence 2.
(2) dTDP-glucose => dTDP-4-oxo-6-deoxy-D-glucose. Reaction R06513 (rfbB, rffG), as in step 2 of reaction sequence 2.
(3) dTDP-4-oxo-6-deoxy-D-glucose => dTDP-4-amino-4,6-dideoxy-D-galactose. dTDP-4-amino-4,6-dideoxy-D-galactose + 2-Oxoglutarate <=> dTDP-4-oxo-6-deoxy-D-glucose + L-Glutamate (R04438, EC 2.6.1.59). Catalysed by dTDP-4-amino-4,6-dideoxygalactose transaminase: rffA (DT104_39431).
(4) dTDP-4-amino-4,6-dideoxy-D-galactose => dTDP-4-acetamido-4,6-dideoxy-alpha-D-galactose. Acetyl-CoA + dTDP-4-amino-4,6-dideoxy-D-galactose <=> CoA + dTDP-4-acetamido-4,6-dideoxy-alpha-D-galactose (R10142, EC 2.3.1.210). Catalysed by dTDP-4-amino-4,6-dideoxy-D-galactose acyltransferase: rffC (DT104_39421).

Reaction sequence 4
(1) GDP-mannose => GDP-4-dehydro-6-deoxy-D-mannose. GDP-mannose <=> GDP-4-dehydro-6-deoxy-D-mannose + H2O (R00888, EC 4.2.1.47). Catalysed by GDPmannose 4,6-dehydratase: gmd (DT104_21691).
(2) GDP-4-dehydro-6-deoxy-D-mannose => GDP-L-fucose. GDP-L-fucose + NADP+ <=> GDP-4-dehydro-6-deoxy-D-mannose + NADPH + H+ (R05692, EC 1.1.1.271). Catalysed by GDP-L-fucose synthase: wcaG (DT104_21681).

Reaction sequence 5
(1) UDP-N-acetyl-alpha-D-glucosamine <=> UDP-N-acetyl-D-mannosamine (R00420, EC 5.1.3.14). Catalysed by UDP-N-acetylglucosamine 2-epimerase (non-hydrolysing): wecB (DT104_39381).
(2) UDP-N-acetyl-D-mannosamine => UDP-N-acetyl-D-mannosaminouronate. UDP-N-acetyl-D-mannosamine + 2 NAD+ + H2O <=> UDP-N-acetyl-D-mannosaminouronate + 2 NADH + 2 H+ (R03317, EC 1.1.1.336). Catalysed by UDP-N-acetyl-D-mannosaminuronic acid dehydrogenase: rffD (DT104_39391).

Further reactions
* UDP-glucose => UDP-glucuronate. UDP-glucose + H2O + 2 NAD+ <=> UDP-glucuronate + 2 NADH + 2 H+ (R00286, EC 1.1.1.22). Catalysed by UDPglucose 6-dehydrogenase: udg (DT104_21381).
* D-Mannose 1-phosphate <=> GDP-mannose. GTP + D-Mannose 1-phosphate <=> Diphosphate + GDP-mannose (R00885, EC 2.7.7.13). Catalysed by mannose-1-phosphate guanylyltransferase: cpsB2 (DT104_21431), cpsB (DT104_21641).
* D-Glucose 1-phosphate <=> UDP-glucose. UTP + D-Glucose 1-phosphate <=> Diphosphate + UDP-glucose (R00289, EC 2.7.7.9). Catalysed by UTP--glucose-1-phosphate uridylyltransferase: galU (DT104_17221), galF (DT104_21571).
* N-Acetyl-alpha-D-glucosamine 1-phosphate => UDP-N-acetyl-alpha-D-glucosamine. UTP + N-Acetyl-alpha-D-glucosamine 1-phosphate <=> Diphosphate + UDP-N-acetyl-alpha-D-glucosamine (R00416, EC 2.7.7.23). Catalysed by bifunctional UDP-N-acetylglucosamine pyrophosphorylase / glucosamine-1-phosphate N-acetyltransferase: glmU (DT104_38901).

Other genes on the map
* galE (DT104_07921): UDP-glucose 4-epimerase [K01784; EC 5.1.3.2]
* glf (DT104_07411): putative udp-galactopyranose mutase [K01854; EC 5.4.99.9]
* manA (DT104_14381): mannose-6-phosphate isomerase [K01809; EC 5.3.1.8]
* cpsG (DT104_21631): phosphomannomutase [K01840; EC 5.4.2.8]
* rfbK (DT104_21421): phosphomannomutase [K01840; EC 5.4.2.8]

Compounds on the reference map, across all species
UDP-glucose; UDP-N-acetyl-alpha-D-glucosamine; UDP-alpha-D-galactose; D-Fructose 6-phosphate; GDP-mannose; D-Glucose 1-phosphate; CMP-N-acetylneuraminate; UDP-glucuronate; UDP-N-acetyl-D-galactosamine; N-Acetylneuraminate; D-Mannose 6-phosphate; GDP-L-fucose; CDP-glucose; UDP-D-galacturonate; D-Mannose 1-phosphate; N-Acetyl-D-mannosamine; dTDP-4-dehydro-beta-L-rhamnose; dTDP-glucose; UDP-N-acetyl-D-mannosamine; CDP-4-dehydro-6-deoxy-D-glucose; GDP-4-dehydro-6-deoxy-D-mannose; CDP-abequose; UDP-L-iduronate; GDP-6-deoxy-D-talose; GDP-6-deoxy-D-mannose; dTDP-6-deoxy-beta-L-talose; dTDP-L-rhamnose; CDP-3,6-dideoxy-D-glucose; CDP-3,6-dideoxy-D-mannose; UDP-alpha-D-galactofuranose; dTDP-4-amino-4,6-dideoxy-D-glucose; CDP-4-dehydro-3,6-dideoxy-D-glucose; dTDP-4-amino-4,6-dideoxy-D-galactose; N-Acetyl-alpha-D-glucosamine 1-phosphate; UDP-N-acetyl-2-amino-2-deoxy-D-glucuronate; UDP-2-acetamido-4-dehydro-2,6-dideoxyglucose; UDP-2-acetamido-4-amino-2,4,6-trideoxy-alpha-D-glucose; dTDP-4-acetamido-4,6-dideoxy-D-glucose; UDP-N-acetyl-D-mannosaminouronate; dTDP-D-fucose; dTDP-4-oxo-6-deoxy-D-glucose; dTDP-3-oxo-6-deoxy-D-glucose; dTDP-3-amino-3,6-dideoxy-D-glucose; UDP-N-acetyl-D-galactosaminuronic acid; CDP-4-dehydro-3,6-dideoxy-D-glucose epimer; CDP-ascarylose; UDP-2,3-diacetamido-2,3-dideoxy-alpha-D-glucuronate; UDP-2,3-diacetamido-2,3-dideoxy-alpha-D-mannuronate; UDP-2-acetamido-2,6-dideoxy-beta-L-arabino-hexos-4-ulose; dTDP-3-amino-3,6-dideoxy-alpha-D-galactopyranose; dTDP-3-dehydro-6-deoxy-alpha-D-galactopyranose; UDP-4-amino-4,6-dideoxy-N-acetyl-beta-L-altrosamine; UDP-2,4-bis(acetamido)-2,4,6-trideoxy-beta-L-altropyranose; 2,4-Bis(acetamido)-2,4,6-trideoxy-beta-L-altropyranose; Pseudaminic acid; CMP-pseudaminic acid; dTDP-3-acetamido-3,6-dideoxy-alpha-D-galactopyranose; UDP-2-acetamido-3-amino-2,3-dideoxy-alpha-D-glucuronate; UDP-2-acetamido-2-deoxy-alpha-D-ribo-hex-3-uluronate; dTDP-4-acetamido-4,6-dideoxy-alpha-D-galactose; GDP-4-dehydro-3,6-dideoxy-alpha-D-mannose; GDP-beta-L-colitose; GDP-4-amino-4,6-dideoxy-alpha-D-mannose; GDP-4-acetamido-4,6-dideoxy-alpha-D-mannose; dTDP-alpha-D-fucofuranose; UDP-2-acetamido-2,6-dideoxy-beta-L-talose; UDP-2-acetamido-2,6-dideoxy-beta-L-lyxo-4-hexulose; UDP-N-acetyl-beta-L-fucosamine; UDP-2-acetamido-2-deoxy-alpha-D-galacturonamide; UDP-2,3-dideoxy-2-acetamido-3-acetamidino-alpha-D-mannuronic acid; UDP-2-acetamido-4-(D-alanylamino)-2,4,6-trideoxy-alpha-D-glucopyranose; UDP-2-acetamido-4-(D-alanylamino)-2,4,6-trideoxy-alpha-D-mannopyranose; 2-Acetamido-4-(D-alanylamino)-2,4,6-trideoxy-D-mannopyranose; 5-N-Acetyl-7-N-(D-alanyl)-legionaminic acid; CMP-5-N-acetyl-7-N-(D-alanyl)-legionaminic acid; UDP-2,4-diacetamido-2,4,6-trideoxy-beta-L-idose; UDP-2,4-diacetamido-2,4,6-trideoxy-beta-L-gulose; 2,4-Diacetamido-2,4,6-trideoxy-beta-L-gulose; 5,7-Diacetamido-3,5,7,9-tetradeoxy-L-glycero-D-galacto-non-2-ulosonic acid; CMP-5,7-diacetamido-3,5,7,9-tetradeoxy-L-glycero-D-galacto-non-2-ulosonic acid; dTDP-3-acetamido-3,6-dideoxy-alpha-D-glucose; UDP-2-acetamido-2,6-dideoxy-beta-L-mannose; UDP-2-acetamido-2,6-dideoxy-beta-L-glucose; UDP-2-acetamido-2,6-dideoxy-alpha-D-galactose; UDP-2-acetamido-2,6-dideoxy-alpha-D-glucose; UDP-2,6-dideoxy-2-acetamidino-beta-L-galactose; UDP-4-amino-4,6-dideoxy-N-acetyl-beta-L-idosamine; GDP-N-formyl-alpha-D-perosamine; UDP-2-acetamido-4-amino-2,4,6-trideoxy-D-galactose; UDP-2-acetamido-2-deoxy-L-altruronic acid

The pathway described above: O-Antigen nucleotide sugar biosynthesis - Salmonella enterica subsp. enterica serovar Typhimurium DT104
KEGG pathway send00541
Class: Metabolism > Glycan biosynthesis and metabolism

The O-antigen is a repetitive glycan polymer with a repeat unit of two to six sugar residues, and comprises the outermost and immunogenic domain of the lipopolysaccharide (map00540). Most of the sugar residues are derived from nucleotide sugars and the genes for their biosynthesis seem to be well conserved among Gram-negative bacterial species. They include UDP-sugars synthesized from Glc-1P via UDP-Glc or from GlcNAc-1P via UDP-GlcNAc, GDP-sugars synthesized from Fru-6P via GDP-Man, and dTDP-sugars and CDP-sugars synthesized from Glc-1P via dTDP-Glc and CDP-Glc, respectively. CMP-sugars are also synthesized from UDP-GlcNAc. The O-antigen nucleotide sugar biosynthesis genes often form gene clusters with glycosyltransferase genes and other processing genes such as for translocation and polymerization.

Modules complete in this genome
* CMP-KDO biosynthesis, ribulose-5P => CMP-KDO (M00063)
* Und-P-alpha-L-Ara4N biosynthesis, UDP-Glc => UDP-L-Ara4FN => Und-P-alpha-L-Ara4N (M00761)
* dTDP-L-Rha biosynthesis, Glc-1P => dTDP-L-Rha (M00793)
* GDP-L-Fuc biosynthesis, GDP-Man => GDP-L-Fuc (M01016)
* CDP-Abe biosynthesis, Glc-1P => CDP-Abe (M01030)
* UDP-ManNAcA biosynthesis, UDP-GlcNAc => UDP-ManNAcA (M01014)
* dTDP-D-Fuc4NAc biosynthesis, Glc-1P => dTDP-D-Fuc4NAc (M01025)

Related pathways
* Amino sugar and nucleotide sugar metabolism
